Path2Models BMID000000142652: Alanine, aspartate and glutamate metabolism
Organism: Helicobacter pylori (strain F16)
22 reactions and 14 genes.
The model assigns no subsystems; reactions are grouped by the KEGG pathway of their KEGG reaction, so a group may be only a fragment of its pathway. Arrows are two-way because the pipeline did not curate directions.

1. N6-(1,2-dicarboxyethyl)AMP AMP-lyase (fumarate-forming) (MNXR514_i), EC 4.3.2.2
   AMP + fumarate(2-) <-> N(6)-(1,2-dicarboxylatoethyl)-AMP(4-)  (intracellular)
   Genes: HPF16_1055

2. IMP:L-aspartate ligase (GDP-forming) (MNXR54990_i), EC 6.3.4.4
   H(+) + IMP(2-) + L-aspartate(1-) + GTP <-> 2 H(+) + GDP(2-) + N(6)-(1,2-dicarboxylatoethyl)-AMP(4-) + phosphate  (intracellular)
   Genes: HPF16_0262

3. hydrogen-carbonate:L-glutamine amido-ligase (ADP-forming, carbamate-phosphorylating) (MNXR33037_i), EC 6.3.5.5
   H2O + 2 ATP + L-glutamine zwitterion + bicarbonate <-> 2 H(+) + carbamoyl phosphate(2-) + 2 ADP + L-glutamate + phosphate  (intracellular)
   Genes: HPF16_0898 or HPF16_1171

4. carbamoyl-phosphate:L-aspartate carbamoyltransferase (MNXR856_i), EC 2.1.3.2
   H(+) + N-carbamoyl-L-aspartate(2-) + phosphate <-> carbamoyl phosphate(2-) + L-aspartate(1-)  (intracellular)
   Genes: HPF16_0369

5. L-Asparagine amidohydrolase (MNXR842_i), EC 3.5.1.1, 3.5.1.38, 3.5.5.4
   NH4(+) + L-aspartate(1-) <-> L-asparagine zwitterion + H2O  (intracellular)
   Genes: HPF16_0640

6. L-aspartate:ammonia ligase (AMP-forming) (MNXR844_i), EC 6.3.1.1, 6.3.5.4
   H(+) + diphosphate(3-) + AMP + L-asparagine zwitterion <-> NH4(+) + ATP + L-aspartate(1-)  (intracellular)
   Genes: HPF16_0640

7. L-Aspartate:2-oxoglutarate aminotransferase (MNXR32641_i), EC 2.6.1.1
   oxaloacetate + L-glutamate <-> 2-oxoglutarate + L-aspartate(1-)  (intracellular)
   Genes: HPF16_0679

8. L-Glutamate:NADP+ oxidoreductase (deaminating) (MNXR33333_i), EC 1.4.1.13, 1.4.1.2, 1.4.1.3, 1.4.1.4
   H2O + NADP(+) + L-glutamate <-> H(+) + NH4(+) + 2-oxoglutarate + NADPH  (intracellular)
   Genes: HPF16_1017 or HPF16_0679

9. L-glutamate:NAD+ oxidoreductase (deaminating) (MNXR32818_i), EC 1.4.1.2, 1.4.1.3, 1.4.1.4
   H2O + NAD(+) + L-glutamate <-> H(+) + NADH(2-) + NH4(+) + 2-oxoglutarate  (intracellular)
   Genes: HPF16_1017 or HPF16_0679

10. L-glutamate:NAD+ oxidoreductase (transaminating) (MNXR31608_i), EC 1.4.1.14
   H(+) + NADH(2-) + 2-oxoglutarate + L-glutamine zwitterion <-> NAD(+) + 2 L-glutamate  (intracellular)
   Genes: HPF16_0679 or HPF16_1017

11. L-Glutamate:ammonia ligase (ADP-forming) (MNXR32767_i), EC 6.3.1.2
   H(+) + L-glutamine zwitterion + ADP + phosphate <-> NH4(+) + ATP + L-glutamate  (intracellular)
   Genes: HPF16_0843

12. (S)-1-pyrroline-5-carboxylate:NAD+ oxidoreductase (MNXR32068_i), EC 1.5.1.-, 1.5.1.12
   2 H2O + (S)-1-pyrroline-5-carboxylate + NAD(+) <-> H(+) + NADH(2-) + L-glutamate  (intracellular)
   Genes: HPF16_0061

13. (S)-1-pyrroline-5-carboxylate:NADP+ oxidoreductase (MNXR32829_i), EC 1.5.1.12
   2 H2O + (S)-1-pyrroline-5-carboxylate + NADP(+) <-> H(+) + NADPH + L-glutamate  (intracellular)
   Genes: HPF16_0061

14. L-glutamine:D-fructose-6-phosphate isomerase (deaminating) (MNXR37162_i), EC 2.6.1.16
   L-glutamine zwitterion + beta-D-fructofuranose 6-phosphate(2-) <-> 2-ammonio-2-deoxy-D-glucopyranose 6-phosphate(1-) + L-glutamate  (intracellular)
   Genes: HPF16_1426 or HPF16_1194

15. L-Glutamine amidohydrolase (MNXR32746_i), EC 1.4.1.13, 1.4.7.1, 3.5.1.2, 3.5.1.38, 4.3.3.6, 6.3.5.4, 6.3.5.5
   H2O + L-glutamine zwitterion <-> NH4(+) + L-glutamate  (intracellular)
   Genes: HPF16_0843

16. L-aspartate:L-glutamine amido-ligase (AMP-forming) (MNXR33036_i), EC 6.3.5.4
   H2O + ATP + L-glutamine zwitterion + L-aspartate(1-) <-> H(+) + diphosphate(3-) + AMP + L-asparagine zwitterion + L-glutamate  (intracellular)
   Genes: HPF16_0640

17. L-Glutamate:NADP+ oxidoreductase (transaminating) (MNXR31609_i), EC 1.4.1.13
   H(+) + 2-oxoglutarate + L-glutamine zwitterion + NADPH <-> NADP(+) + 2 L-glutamate  (intracellular)
   Genes: HPF16_0679 or HPF16_1017

18. L-Alanine:2-oxoglutarate aminotransferase (MNXR32635_i), EC 2.6.1.2
   pyruvate + L-glutamate <-> 2-oxoglutarate + L-alanine zwitterion  (intracellular)
   Genes: HPF16_1435 or HPF16_0679

19. L-Alanine:NAD+ oxidoreductase (deaminating) (MNXR621_i), EC 1.4.1.1
   H2O + L-alanine zwitterion + NAD(+) <-> H(+) + NADH(2-) + NH4(+) + pyruvate  (intracellular)
   Genes: HPF16_1435

20. L-Aspartate ammonia-lyase (MNXR869_i), EC 3.5.1.38, 4.3.1.1
   NH4(+) + fumarate(2-) <-> L-aspartate(1-)  (intracellular)
   Genes: HPF16_0658

21. L-alanine:oxaloacetate aminotransferase (MNXR14595_i), EC 2.6.1.12
   pyruvate + L-aspartate(1-) <-> L-alanine zwitterion + oxaloacetate  (intracellular)
   Genes: HPF16_1435

22. L-Alanine:glyoxylate aminotransferase (MNXR574_i), EC 2.6.1.44
   pyruvate + glycine <-> L-alanine zwitterion + glyoxylate  (intracellular)
   Genes: HPF16_1435

Genes: HPF16_1055, HPF16_0262, HPF16_0898, HPF16_1171, HPF16_0369, HPF16_0640, HPF16_0679, HPF16_0658, HPF16_1435, HPF16_1017, HPF16_0843, HPF16_0061, HPF16_1426, HPF16_1194